A KEGG organism pathway
Organism: Streptococcus salivarius HSISS4 (Prokaryotes > Bacteria > Bacilli > Streptococcus)
Projected from a reference pathway through KEGG orthologs, so not all of it need apply to this organism.

[Reactions]
  Acetoacetyl-CoA + Acetyl-CoA => (S)-3-Hydroxy-3-methylglutaryl-CoA. (S)-3-Hydroxy-3-methylglutaryl-CoA + CoA <=> Acetyl-CoA + H2O + Acetoacetyl-CoA (R01978, EC 2.3.3.10). Catalysed by hydroxymethylglutaryl-CoA synthase: mvaS (HSISS4_00496).
  Pyruvate => Acetyl-CoA. Acetyl-CoA + Formate <=> CoA + Pyruvate (R00212, EC 2.3.1.54). Catalysed by formate C-acetyltransferase: pfl (HSISS4_01571).
  Pyruvate => (S)-2-Acetolactate. (S)-2-Acetolactate + CO2 <=> 2 Pyruvate (R00226, EC 2.2.1.6). Catalysed by acetolactate synthase I/II/III large subunit: als (HSISS4_01025), ilvB2 (HSISS4_01775); acetolactate synthase I/III small subunit: ilvH (HSISS4_01774).
  (S)-2-Acetolactate => (R)-Acetoin. (S)-2-Acetolactate <=> (R)-Acetoin + CO2 (R02948, EC 4.1.1.5). Catalysed by acetolactate decarboxylase: aldB (HSISS4_01024).
  (R)-Acetoin <=> (R,R)-Butane-2,3-diol. (R,R)-Butane-2,3-diol + NAD+ <=> (R)-Acetoin + NADH + H+ (R02946, EC 1.1.1.4). Catalysed by (R,R)-butanediol dehydrogenase / meso-butanediol dehydrogenase / diacetyl reductase: adhB2 (HSISS4_01535); meso-butanediol dehydrogenase / (S,S)-butanediol dehydrogenase / diacetyl reductase: HSISS4_01030.
  Diacetyl => (R)-Acetoin. (R)-Acetoin + NAD+ <=> Diacetyl + NADH + H+ (R02855, EC 1.1.1.303). Catalysed by (R,R)-butanediol dehydrogenase / meso-butanediol dehydrogenase / diacetyl reductase: adhB2; meso-butanediol dehydrogenase / (S,S)-butanediol dehydrogenase / diacetyl reductase: HSISS4_01030.
  Diacetyl => (S)-Acetoin. Diacetyl + NADH + H+ <=> (S)-Acetoin + NAD+ (R09078, EC 1.1.1.304). Catalysed by meso-butanediol dehydrogenase / (S,S)-butanediol dehydrogenase / diacetyl reductase: HSISS4_01030.
  (S)-Acetoin <=> (S,S)-Butane-2,3-diol. (S,S)-Butane-2,3-diol + NAD+ <=> (S)-Acetoin + NADH + H+ (R03707, EC 1.1.1.76). Catalysed by meso-butanediol dehydrogenase / (S,S)-butanediol dehydrogenase / diacetyl reductase: HSISS4_01030.
  Butanal => Butanoyl-CoA. Butanal + CoA + NAD+ <=> Butanoyl-CoA + NADH + H+ (R01172, EC 1.2.1.10). Catalysed by acetaldehyde dehydrogenase / alcohol dehydrogenase: HSISS4_01783.
  meso-2,3-Butanediol <=> (S)-Acetoin. meso-2,3-Butanediol + NAD+ <=> (S)-Acetoin + NADH + H+ (R10504, EC 1.1.1.-). Catalysed by (R,R)-butanediol dehydrogenase / meso-butanediol dehydrogenase / diacetyl reductase: adhB2.
  meso-2,3-Butanediol <=> (R)-Acetoin. meso-2,3-Butanediol + NAD+ <=> (R)-Acetoin + NADH + H+ (R10505, EC 1.1.1.-). Catalysed by meso-butanediol dehydrogenase / (S,S)-butanediol dehydrogenase / diacetyl reductase: HSISS4_01030.

This pathway is Butanoate metabolism - Streptococcus salivarius HSISS4.
KEGG pathway ssah00650
Class: Metabolism > Carbohydrate metabolism
